Mus musculus (cnapy-org/metabolic-pathway-maps): Heme Biosynthesis
Organism: Mus musculus
10 reactions and 8 genes.

reaction | equation | compartment | EC | gene rule | PMID
5AOPtm: 5 Aminolevulinate mitochondrial transport | 5-Amino-4-oxopentanoate [cytosol] <-> 5-Amino-4-oxopentanoate [mitochondria] | several | - | - | -
FE3R2e: Fe(III) reduction (ascorbate) | L-Ascorbate + 2 Fe3+ -> Dhdascb c + 2 Fe2+ + 2 H+ | extracellular space | - | Cybrd1 | -
PPBNGS: Porphobilinogen synthase | 2 5-Amino-4-oxopentanoate -> 2 H2O + H+ + Porphobilinogen | cytosol | 4.2.1.24 | Alad or Alad | -
HMBS: Hydroxymethylbilane synthase | H2O + 4 Porphobilinogen -> Hydroxymethylbilane + 4 Ammonium | cytosol | 2.5.1.61, 4.3.1.8 | Hmbs | -
UPP3S: Uroporphyrinogen-III synthase | Hydroxymethylbilane -> H2O + Uroporphyrinogen III | cytosol | 4.2.1.75 | Uros | -
UPPDC1: Uroporphyrinogen decarboxylase (uroporphyrinogen III) | 4 H+ + Uroporphyrinogen III -> 4 CO2 + Coproporphyrinogen III | cytosol | 4.1.1.37 | Urod | -
CPPPGO: Coproporphyrinogen oxidase (O2 required) | Coproporphyrinogen III + 2 H+ + O2 -> 2 CO2 + 2 H2O + Protoporphyrinogen IX | cytosol | 1.3.3.3 | Cpox | -
PPPG9tm: Protoporphyrinogen IX mitochondrial transport | Protoporphyrinogen IX [cytosol] <-> Protoporphyrinogen IX [mitochondria] | several | - | - | -
PPPGOm: Protoporphyrinogen oxidase  mitochondrial | 3 O2 + 2 Protoporphyrinogen IX -> 6 H2O + 2 Protoporphyrin | mitochondria | 1.3.3.4 | Ppox | -
FCLTm: Ferrochelatase  mitochondrial | Fe2+ + Protoporphyrin -> 2 H+ + Protoheme | mitochondria | 4.99.1.1 | Fech or Fech | -